A KEGG organism pathway
Organism: Xanthomonas hortorum pv. gardneri (Prokaryotes > Bacteria > other Gammaproteobacteria > Xanthomonas) (part 2 of 3)
Genes are placed on KEGG's reference pathway by orthology. The organism may not use every step.

## Reaction sequence 16 (genes listed for only part of it)
(4) 2-Polyprenylphenol <=> 2-Polyprenyl-6-hydroxyphenol. Reaction R08768. No gene is listed for this step.
(5) 2-Polyprenyl-6-hydroxyphenol <=> 2-Polyprenyl-6-methoxyphenol. 2-Polyprenyl-6-hydroxyphenol + S-Adenosyl-L-methionine <=> 2-Polyprenyl-6-methoxyphenol + S-Adenosyl-L-homocysteine (R08769, EC 2.1.1.222). Catalysed by 2-polyprenyl-6-hydroxyphenyl methylase / 3-demethylubiquinone-9 3-methyltransferase: BI317_11275.
(6) 2-Polyprenyl-6-methoxyphenol <=> 2-Methoxy-6-all-trans-polyprenyl-1,4-benzoquinol. 2-Polyprenyl-6-methoxyphenol + Oxygen <=> 2-Methoxy-6-all-trans-polyprenyl-1,4-benzoquinol + H2O (R12658, EC 1.14.13.-). Catalysed by 2-octaprenyl-6-methoxyphenol hydroxylase: BI317_05180.
(7) 2-Methoxy-6-all-trans-polyprenyl-1,4-benzoquinol <=> 5-Methoxy-2-methyl-3-(all-trans-polyprenyl)benzene-1,4-diol. S-Adenosyl-L-methionine + 2-Methoxy-6-all-trans-polyprenyl-1,4-benzoquinol <=> S-Adenosyl-L-homocysteine + 5-Methoxy-2-methyl-3-(all-trans-polyprenyl)benzene-1,4-diol (R09737, EC 2.1.1.201). Catalysed by demethylmenaquinone methyltransferase / 2-methoxy-6-polyprenyl-1,4-benzoquinol methylase: BI317_20265.
(8) 5-Methoxy-2-methyl-3-(all-trans-polyprenyl)benzene-1,4-diol <=> 3-Demethylubiquinol. 5-Methoxy-2-methyl-3-(all-trans-polyprenyl)benzene-1,4-diol + Reduced acceptor + Oxygen <=> 3-Demethylubiquinol + Acceptor + H2O (R12067, EC 1.14.99.60). Catalysed by 3-demethoxyubiquinol 3-hydroxylase: BI317_05185; 3-demethoxyubiquinol 3-hydroxylase: BI317_21275.
(9) 3-Demethylubiquinol <=> Ubiquinol. S-Adenosyl-L-methionine + 3-Demethylubiquinol <=> S-Adenosyl-L-homocysteine + Ubiquinol (R12657, EC 2.1.1.64). Catalysed by 2-polyprenyl-6-hydroxyphenyl methylase / 3-demethylubiquinone-9 3-methyltransferase: BI317_11275.

## Reaction sequence 17 (genes listed for only part of it)
(1) D-Glucose 1-phosphate <=> ADP-glucose. Reaction R00948. No gene is listed for this step.
(2) ADP-glucose <=> Amylose. ADP-glucose + Amylose <=> ADP + Amylose (R02421, EC 2.4.1.21). Catalysed by starch synthase: BI317_21835.
(3) Amylose <=> Starch (R02110, EC 2.4.1.18). Catalysed by 1,4-alpha-glucan branching enzyme: BI317_21830, BI317_24030.
(4) Starch <=> Maltodextrin. Starch + n H2O <=> (n+1) Maltodextrin (R11261, EC 3.2.1.68). Catalysed by isoamylase: BI317_18210, BI317_21805.
(5) Maltodextrin <=> 1-alpha-D-[(1->4)-alpha-D-Glucosyl](n-1)-alpha-D-glucopyranoside (R01824, EC 5.4.99.15). Catalysed by (1->4)-alpha-D-glucan 1-alpha-D-glucosylmutase: BI317_21815.
(6) 1-alpha-D-[(1->4)-alpha-D-Glucosyl](n-1)-alpha-D-glucopyranoside <=> alpha,alpha-Trehalose. 1-alpha-D-[(1->4)-alpha-D-Glucosyl](n-1)-alpha-D-glucopyranoside + H2O <=> alpha,alpha-Trehalose + Maltodextrin (R11256, EC 3.2.1.141). Catalysed by maltooligosyltrehalose trehalohydrolase: BI317_21825.

## Reaction sequence 18 (genes listed for only part of it)
(1) Ammonia <=> L-Glutamine. ATP + L-Glutamate + Ammonia <=> ADP + Orthophosphate + L-Glutamine (R00253, EC 6.3.1.2). Catalysed by glutamine synthetase: BI317_10575, BI317_10585, BI317_23760.
(2) L-Glutamine <=> Carbamoyl phosphate. 2 ATP + L-Glutamine + HCO3- + H2O <=> 2 ADP + Orthophosphate + L-Glutamate + Carbamoyl phosphate (R00575, EC 6.3.5.5). Catalysed by carbamoyl-phosphate synthase large subunit: BI317_13435; carbamoyl-phosphate synthase small subunit: BI317_13445.
(3) Carbamoyl phosphate <=> L-Citrulline. Reaction R01398. No gene is listed for this step.
(4) L-Citrulline <=> N-(L-Arginino)succinate. ATP + L-Citrulline + L-Aspartate <=> AMP + Diphosphate + N-(L-Arginino)succinate (R01954, EC 6.3.4.5). Catalysed by argininosuccinate synthase: BI317_11405.
(5) N-(L-Arginino)succinate <=> L-Arginine. N-(L-Arginino)succinate <=> Fumarate + L-Arginine (R01086, EC 4.3.2.1). Catalysed by argininosuccinate lyase: BI317_11430.
(6) L-Arginine <=> CO2 + Ammonia. Reaction R13308. No gene is listed for this step.

## Reaction sequence 19 (genes listed for only part of it)
(1) Dimethylallyl diphosphate + Isopentenyl diphosphate <=> Geranyl diphosphate. Dimethylallyl diphosphate + Isopentenyl diphosphate <=> Diphosphate + Geranyl diphosphate (R01658, EC 2.5.1.1). Catalysed by farnesyl diphosphate synthase: BI317_08780.
(2) Geranyl diphosphate + Isopentenyl diphosphate <=> trans,trans-Farnesyl diphosphate. Geranyl diphosphate + Isopentenyl diphosphate <=> Diphosphate + trans,trans-Farnesyl diphosphate (R02003, EC 2.5.1.10). Catalysed by farnesyl diphosphate synthase: BI317_08780.
(3) trans,trans-Farnesyl diphosphate + Isopentenyl diphosphate <=> Geranylgeranyl diphosphate. Reaction R02061. No gene is listed for this step.

## Further reactions
  3-Oxo-OPC8-CoA <=> OPC6-CoA. OPC6-CoA + Acetyl-CoA <=> CoA + 3-Oxo-OPC8-CoA (R07891, EC 2.3.1.16). Catalysed by acetyl-CoA acyltransferase: BI317_12725.
  3-Oxo-OPC6-CoA <=> OPC4-CoA. OPC4-CoA + Acetyl-CoA <=> CoA + 3-Oxo-OPC6-CoA (R07895, EC 2.3.1.16). Catalysed by acetyl-CoA acyltransferase: BI317_12725.
  3-Oxo-OPC4-CoA <=> (+)-7-Isojasmonic acid CoA. (+)-7-Isojasmonic acid CoA + Acetyl-CoA <=> CoA + 3-Oxo-OPC4-CoA (R07899, EC 2.3.1.16). Catalysed by acetyl-CoA acyltransferase: BI317_12725.
  Acetyl-CoA <=> Acetoacetyl-CoA. 2 Acetyl-CoA <=> CoA + Acetoacetyl-CoA (R00238, EC 2.3.1.16, 2.3.1.9). Catalysed by acetyl-CoA C-acetyltransferase: BI317_07895, BI317_23720; acetyl-CoA acyltransferase: BI317_12725.
  1,4-Dihydroxy-2-naphthoyl-CoA <=> 1,4-Dihydroxy-2-naphthoate. 1,4-Dihydroxy-2-naphthoyl-CoA + H2O <=> 1,4-Dihydroxy-2-naphthoate + CoA (R07262, EC 3.1.2.28). Catalysed by 1,4-dihydroxy-2-naphthoyl-CoA hydrolase: BI317_23800.
  2-Phosphoglycolate <=> Glycolate. 2-Phosphoglycolate + H2O <=> Glycolate + Orthophosphate (R01334, EC 3.1.3.18). Catalysed by phosphoglycolate phosphatase: BI317_03970, BI317_18820, BI317_20840.
  Hydrogen peroxide <=> Oxygen. 2 Hydrogen peroxide <=> Oxygen + 2 H2O (R00009, EC 1.11.1.6). Catalysed by catalase: BI317_02520, BI317_02735, BI317_07045.
  Glyoxylate + L-Glutamate <=> 2-Oxoglutarate + Glycine. Glycine + 2-Oxoglutarate <=> Glyoxylate + L-Glutamate (R00372, EC 2.6.1.-). Catalysed by 2-aminoadipate transaminase: BI317_13460.
  Glycine <=> L-Serine. 5,10-Methylenetetrahydrofolate + Glycine + H2O <=> Tetrahydrofolate + L-Serine (R00945, EC 2.1.2.1). Catalysed by glycine hydroxymethyltransferase: glyA (BI317_04540).
  Hydroxypyruvate <=> D-Glycerate. D-Glycerate + NAD+ <=> Hydroxypyruvate + NADH + H+ (R01388, EC 1.1.1.81). Catalysed by glyoxylate/hydroxypyruvate/2-ketogluconate reductase: BI317_09025.
  Hydroxypyruvate <=> D-Glycerate. D-Glycerate + NADP+ <=> Hydroxypyruvate + NADPH + H+ (R01392, EC 1.1.1.79, 1.1.1.81). Catalysed by glyoxylate/hydroxypyruvate/2-ketogluconate reductase: BI317_09025.
  Glycine <=> Ammonia. Glycine + Tetrahydrofolate + NAD+ <=> 5,10-Methylenetetrahydrofolate + Ammonia + CO2 + NADH + H+ (R01221, EC 1.4.1.27). Catalysed by glycine cleavage system P protein (glycine dehydrogenase): BI317_07065; dihydrolipoyl dehydrogenase: BI317_03780, BI317_15570; glycine cleavage system T protein (aminomethyltransferase): BI317_17250; glycine cleavage system H protein: BI317_17245.
  Demethylmenaquinol <=> Menaquinol. Demethylmenaquinol + S-Adenosyl-L-methionine <=> Menaquinol + S-Adenosyl-L-homocysteine (R09736, EC 2.1.1.163). Catalysed by demethylmenaquinone methyltransferase / 2-methoxy-6-polyprenyl-1,4-benzoquinol methylase: BI317_20265.
  D-Fructose 6-phosphate <=> D-Mannose 6-phosphate. D-Mannose 6-phosphate <=> D-Fructose 6-phosphate (R00772, EC 5.3.1.8). Catalysed by mannose-1-phosphate guanylyltransferase / mannose-6-phosphate isomerase: BI317_04175.
  D-Mannose 6-phosphate <=> D-Mannose 1-phosphate (R01818, EC 5.4.2.8). Catalysed by phosphomannomutase / phosphoglucomutase: BI317_02960, BI317_04180.
  D-Mannose 1-phosphate <=> GDP-mannose. GTP + D-Mannose 1-phosphate <=> Diphosphate + GDP-mannose (R00885, EC 2.7.7.13). Catalysed by mannose-1-phosphate guanylyltransferase / mannose-6-phosphate isomerase: BI317_04175.
  L-Galactose <=> L-Galactono-1,4-lactone. L-Galactose + NAD+ <=> L-Galactono-1,4-lactone + NADH + H+ (R07675, EC 1.1.1.122). Catalysed by D-threo-aldose 1-dehydrogenase: BI317_01795, BI317_24005.
  Anthraniloyl-CoA <=> 2-Methylquinolin-4-ol. Anthraniloyl-CoA + 2 Malonyl-CoA <=> 2-Methylquinolin-4-ol + 3 CO2 + 3 CoA (R12049, EC 2.3.1.-). Catalysed by acyl carrier protein: BI317_02125, BI317_06570.
  Indoleglycerol phosphate <=> Indole. Indoleglycerol phosphate <=> Indole + D-Glyceraldehyde 3-phosphate (R02340, EC 4.2.1.20). Catalysed by tryptophan synthase alpha chain: BI317_09070; tryptophan synthase beta chain: BI317_09060.
  L-Methionine <=> S-Adenosyl-L-methionine. Orthophosphate + Diphosphate + S-Adenosyl-L-methionine <=> ATP + L-Methionine + H2O (R00177, EC 2.5.1.6). Catalysed by S-adenosylmethionine synthetase: BI317_04915.
  L-Tryptophan <=> 7-Chloro-L-tryptophan. L-Tryptophan + FADH2 + Cl- + Oxygen + H+ <=> 7-Chloro-L-tryptophan + FAD + 2 H2O (R09570, EC 1.14.19.9). Catalysed by tryptophan 7-halogenase: BI317_01410, BI317_02405, BI317_11020.
  Prephenate <=> L-Arogenate. Oxaloacetate + L-Arogenate <=> L-Aspartate + Prephenate (R01731, EC 2.6.1.57). Catalysed by aromatic-amino-acid transaminase: BI317_00900.
  L-Arogenate <=> L-Phenylalanine. L-Arogenate <=> L-Phenylalanine + H2O + CO2 (R00691, EC 4.2.1.51, 4.2.1.91). Catalysed by cyclohexadienyl dehydratase: BI317_20545; chorismate mutase / prephenate dehydratase: BI317_16985.
  O-Acetyl-L-serine + Hydrogen sulfide <=> L-Cysteine. O-Acetyl-L-serine + Hydrogen sulfide <=> L-Cysteine + Acetate (R00897, EC 2.5.1.47). Catalysed by cysteine synthase: BI317_03940, BI317_18790.
  L-Glutamate + L-Cysteine => gamma-L-Glutamyl-L-cysteine. ATP + L-Glutamate + L-Cysteine <=> ADP + Orthophosphate + gamma-L-Glutamyl-L-cysteine (R00894, EC 6.3.2.2). Catalysed by glutamate---cysteine ligase: BI317_19825.
  L-Histidine => Hercynine. L-Histidine + 3 S-Adenosyl-L-methionine + H+ <=> Hercynine + 3 S-Adenosyl-L-homocysteine (R01169, EC 2.1.1.44). Catalysed by L-histidine Nalpha-methyltransferase: BI317_23860.
  trans,trans-Farnesyl diphosphate <=> di-trans,poly-cis-Undecaprenyl diphosphate. trans,trans-Farnesyl diphosphate + 8 Isopentenyl diphosphate <=> di-trans,poly-cis-Undecaprenyl diphosphate + 8 Diphosphate (R06447, EC 2.5.1.31). Catalysed by undecaprenyl diphosphate synthase: BI317_08310.
  trans,trans-Farnesyl diphosphate <=> all-trans-Octaprenyl diphosphate. trans,trans-Farnesyl diphosphate + 5 Isopentenyl diphosphate <=> all-trans-Octaprenyl diphosphate + 5 Diphosphate (R09248, EC 2.5.1.90). Catalysed by octaprenyl-diphosphate synthase: BI317_14825.
  Acyl-carrier protein + Malonyl-CoA <=> Malonyl-[acyl-carrier protein]. Malonyl-CoA + Acyl-carrier protein <=> CoA + Malonyl-[acyl-carrier protein] (R01626, EC 2.3.1.39). Catalysed by [acyl-carrier-protein] S-malonyltransferase: BI317_06560, BI317_20855.
  Acetyl-CoA <=> Malonyl-CoA. ATP + Acetyl-CoA + HCO3- <=> ADP + Orthophosphate + Malonyl-CoA (R00742, EC 6.4.1.2). Catalysed by acetyl-CoA carboxylase, biotin carboxylase subunit: BI317_21085; acetyl-CoA carboxylase carboxyl transferase subunit alpha: BI317_08250; acetyl-CoA carboxylase carboxyl transferase subunit beta: BI317_09075; acetyl-CoA carboxylase biotin carboxyl carrier protein: BI317_21075.
  Acetaldehyde <=> Acetate. Acetaldehyde + NAD+ + H2O <=> Acetate + NADH + H+ (R00710, EC 1.2.1.3). Catalysed by aldehyde dehydrogenase (NAD+): BI317_05230.
  Acetate <=> Acetyl-CoA. ATP + Acetate + CoA <=> AMP + Diphosphate + Acetyl-CoA (R00235, EC 6.2.1.1). Catalysed by acetyl-CoA synthetase: BI317_01845.
  Propanoyl-CoA + Acetyl-CoA <=> 2-Methylacetoacetyl-CoA. Propanoyl-CoA + Acetyl-CoA <=> CoA + 2-Methylacetoacetyl-CoA (R00927, EC 2.3.1.16). Catalysed by acetyl-CoA acyltransferase: BI317_12725.
  cis-beta-D-Glucosyl-2-hydroxycinnamate <=> cis-2-Hydroxycinnamate. cis-beta-D-Glucosyl-2-hydroxycinnamate + H2O <=> cis-2-Hydroxycinnamate + D-Glucose (R04998, EC 3.2.1.21). Catalysed by beta-glucosidase: BI317_01555, BI317_03160, BI317_06930, BI317_08495, BI317_08950, BI317_14105, BI317_17320.
  Acetaldehyde <=> Acetate. Acetaldehyde + NADP+ + H2O <=> Acetate + NADPH + H+ (R00711, EC 1.2.1.-). Catalysed by aldehyde dehydrogenase: BI317_00925.
  Malonyl-CoA <=> Dodecanoyl-[acyl-carrier protein]. Malonyl-CoA + Acetyl-CoA <=> Dodecanoyl-[acyl-carrier protein] (R11671). Catalysed by 3-oxoacyl-[acyl-carrier protein] reductase: BI317_02170, fabG (BI317_06565), BI317_21950; [acyl-carrier-protein] S-malonyltransferase: BI317_06560, BI317_20855.
  Pyruvate <=> Phosphoenolpyruvate. ATP + Pyruvate + H2O <=> AMP + Phosphoenolpyruvate + Orthophosphate (R00199, EC 2.7.9.2). Catalysed by pyruvate, water dikinase: BI317_11810.
  Pyruvate <=> Phosphoenolpyruvate. ATP + Pyruvate <=> ADP + Phosphoenolpyruvate (R00200, EC 2.7.1.40). Catalysed by pyruvate kinase: BI317_18815.
  Pyruvate <=> Acetyl-CoA. Pyruvate + CoA + NAD+ <=> Acetyl-CoA + CO2 + NADH + H+ (R00209, EC 1.2.1.104). Catalysed by pyruvate dehydrogenase E1 component: BI317_20805; dihydrolipoyl dehydrogenase: BI317_03780, BI317_15570; pyruvate dehydrogenase E2 component (dihydrolipoyllysine-residue acetyltransferase): BI317_03770.
  Feruloyl-CoA <=> 4-Hydroxy-3-methoxyphenyl-beta-hydroxypropanoyl-CoA. Feruloyl-CoA + H2O <=> 4-Hydroxy-3-methoxyphenyl-beta-hydroxypropanoyl-CoA (R05772, EC 4.1.2.61). Catalysed by feruloyl-CoA hydratase/lyase: BI317_05235.
  4-Hydroxy-3-methoxyphenyl-beta-hydroxypropanoyl-CoA <=> 4-Hydroxy-3-methoxy-benzaldehyde. 4-Hydroxy-3-methoxyphenyl-beta-hydroxypropanoyl-CoA <=> 4-Hydroxy-3-methoxy-benzaldehyde + Acetyl-CoA (R05773, EC 4.1.2.61). Catalysed by feruloyl-CoA hydratase/lyase: BI317_05235.
  Sinapyl alcohol <=> Syringyl lignin (R03919, EC 1.11.1.21). Catalysed by catalase-peroxidase: BI317_07570.
  Dopamine <=> 3,4-Dihydroxyphenylacetaldehyde. Dopamine + H2O + Oxygen <=> 3,4-Dihydroxyphenylacetaldehyde + Ammonia + Hydrogen peroxide (R04300, EC 1.4.3.4). Catalysed by monoamine oxidase: BI317_19215.
  L-Tyrosine <=> 3-(4-Hydroxyphenyl)pyruvate. L-Tyrosine + 2-Oxoglutarate <=> 3-(4-Hydroxyphenyl)pyruvate + L-Glutamate (R00734, EC 2.6.1.57, 2.6.1.9). Catalysed by histidinol-phosphate aminotransferase: BI317_13610, BI317_15115, BI317_19200; aromatic-amino-acid transaminase: BI317_00900.
  Coniferyl alcohol <=> Guaiacyl lignin (R02596, EC 1.11.1.21). Catalysed by catalase-peroxidase: BI317_07570.
  4-Coumaryl alcohol <=> p-Hydroxyphenyl lignin (R04007, EC 1.11.1.21). Catalysed by catalase-peroxidase: BI317_07570.
  Dimethylallyl diphosphate <=> tRNA containing 6-isopentenyladenosine. Dimethylallyl diphosphate + tRNA adenine <=> Diphosphate + tRNA containing 6-isopentenyladenosine (R01122, EC 2.5.1.75). Catalysed by tRNA dimethylallyltransferase: BI317_14410.
  Dimethylallyl diphosphate <=> 1-Hydroxy-2-methyl-2-butenyl 4-diphosphate. Dimethylallyl diphosphate + 2 Oxidized ferredoxin + H2O <=> 1-Hydroxy-2-methyl-2-butenyl 4-diphosphate + 2 Reduced ferredoxin + 2 H+ (R08210, EC 1.17.7.4). Catalysed by 4-hydroxy-3-methylbut-2-en-1-yl diphosphate reductase: BI317_07305.
  Menaquinone <=> Menaquinol. Menaquinone + H+ + NADH <=> Menaquinol + NAD+ (R02964, EC 1.6.5.2). Catalysed by NAD(P)H dehydrogenase (quinone): BI317_00685; NAD(P)H dehydrogenase (quinone): BI317_05470, BI317_23125; NAD(P)H dehydrogenase (quinone): BI317_22275.
  2,3-Dihydroxybenzoate <=> Enterochelin. 6 ATP + 3 2,3-Dihydroxybenzoate + 3 L-Serine <=> Enterochelin + 6 AMP + 6 Diphosphate (R07644, EC 6.3.2.14). Catalysed by L-serine---[L-seryl-carrier protein] ligase: BI317_02915.
  Phylloquinol <=> Phylloquinone. Phylloquinone + NADH + H+ <=> Phylloquinol + NAD+ (R03816, EC 1.6.5.2). Catalysed by NAD(P)H dehydrogenase (quinone): BI317_00685; NAD(P)H dehydrogenase (quinone): BI317_05470, BI317_23125; NAD(P)H dehydrogenase (quinone): BI317_22275.
  L-Valine <=> 3-Methyl-2-oxobutanoic acid. L-Valine + Pyruvate <=> 3-Methyl-2-oxobutanoic acid + L-Alanine (R01215, EC 2.6.1.66). Catalysed by alanine-synthesizing transaminase: BI317_19620.
  L-Valine <=> 3-Methyl-2-oxobutanoic acid. L-Valine + H2O + NAD+ <=> 3-Methyl-2-oxobutanoic acid + Ammonia + NADH + H+ (R01434, EC 1.4.1.9). Catalysed by leucine dehydrogenase: BI317_07905.
  L-Isoleucine <=> (S)-3-Methyl-2-oxopentanoic acid. L-Isoleucine + NAD+ + H2O <=> (S)-3-Methyl-2-oxopentanoic acid + Ammonia + NADH + H+ (R02196, EC 1.4.1.9). Catalysed by leucine dehydrogenase: BI317_07905.
  2-Oxoglutarate <=> Succinyl-CoA. 2-Oxoglutarate + CoA + NAD+ <=> Succinyl-CoA + CO2 + NADH + H+ (R08549, EC 1.2.1.105). Catalysed by 2-oxoglutarate dehydrogenase E1 component: BI317_15560; dihydrolipoyl dehydrogenase: BI317_03780, BI317_15570; 2-oxoglutarate dehydrogenase E2 component (dihydrolipoamide succinyltransferase): BI317_15565.
  L-Glutamate <=> 2-Oxoglutarate. 2 L-Glutamate + NADP+ <=> L-Glutamine + 2-Oxoglutarate + NADPH + H+ (R00114, EC 1.4.1.13). Catalysed by glutamate synthase (NADPH) large chain: BI317_00455; glutamate synthase (NADPH) small chain: BI317_00450.
  L-Glutamate <=> L-Glutamyl 5-phosphate. ATP + L-Glutamate <=> ADP + L-Glutamyl 5-phosphate (R00239, EC 2.7.2.11). Catalysed by glutamate 5-kinase: BI317_11445.
  L-Glutamate <=> N-Acetyl-L-glutamate. Acetyl-CoA + L-Glutamate <=> CoA + N-Acetyl-L-glutamate (R00259, EC 2.3.1.1). Catalysed by bifunctional N-acetylglutamate synthase/kinase: BI317_11415.
  N-Acetyl-L-glutamate <=> N-Acetyl-L-glutamate 5-phosphate. ATP + N-Acetyl-L-glutamate <=> ADP + N-Acetyl-L-glutamate 5-phosphate (R02649, EC 2.7.2.8). Catalysed by bifunctional N-acetylglutamate synthase/kinase: BI317_11415.
  Uroporphyrinogen I <=> Coproporphyrinogen I. Uroporphyrinogen I <=> Coproporphyrinogen I + 4 CO2 (R04972, EC 4.1.1.37). Catalysed by uroporphyrinogen decarboxylase: BI317_10920.
  Heme <=> Heme O. Heme + H2O + trans,trans-Farnesyl diphosphate <=> Heme O + Diphosphate (R07411, EC 2.5.1.141). Catalysed by heme o synthase: BI317_03115.
  Heme O <=> Heme A. Heme O + H2O + 2 Acceptor <=> Heme A + 2 Reduced acceptor (R07412, EC 1.17.99.9). Catalysed by heme a synthase: BI317_03110.
  3-Phospho-D-glycerate <=> 3-Phospho-D-glyceroyl phosphate. ATP + 3-Phospho-D-glycerate <=> ADP + 3-Phospho-D-glyceroyl phosphate (R01512, EC 2.7.2.3). Catalysed by phosphoglycerate kinase: BI317_18825.
  3-Phospho-D-glycerate <=> 3-Phosphonooxypyruvate. 3-Phospho-D-glycerate + NAD+ <=> 3-Phosphonooxypyruvate + NADH + H+ (R01513, EC 1.1.1.95). Catalysed by D-3-phosphoglycerate dehydrogenase / 2-oxoglutarate reductase: BI317_00385, BI317_13520.
  L-Serine <=> Pyruvate. L-Serine <=> Pyruvate + Ammonia (R00220, EC 4.3.1.17, 4.3.1.19). Catalysed by L-serine dehydratase: BI317_17120; threonine dehydratase: BI317_19385.
  O-Phospho-L-serine <=> 3-Phosphonooxypyruvate. O-Phospho-L-serine + 2-Oxoglutarate <=> 3-Phosphonooxypyruvate + L-Glutamate (R04173, EC 2.6.1.52). Catalysed by phosphoserine aminotransferase: BI317_16990.
  L-Serine <=> L-Cysteine. L-Serine + Hydrogen sulfide <=> L-Cysteine + H2O (R00891, EC 4.2.1.22). Catalysed by cystathionine beta-synthase: BI317_04060.
  L-Serine <=> L-Cystathionine. L-Serine + L-Homocysteine <=> L-Cystathionine + H2O (R01290, EC 4.2.1.22). Catalysed by cystathionine beta-synthase: BI317_04060.
  L-Homocysteine <=> L-Methionine. 5-Methyltetrahydrofolate + L-Homocysteine <=> Tetrahydrofolate + L-Methionine (R00946, EC 2.1.1.13). Catalysed by 5-methyltetrahydrofolate--homocysteine methyltransferase: BI317_15425, BI317_15430.
  2-(2'-Methylthio)ethylmalic acid <=> 3-(2'-Methylthio)ethylmalic acid (R08620, EC 4.2.1.170). Catalysed by 3-isopropylmalate/(R)-2-methylmalate dehydratase large subunit: BI317_19410.
  2-Oxo-5-methylthiopentanoic acid <=> Homomethionine. 2-Oxo-5-methylthiopentanoic acid + L-Amino acid <=> Homomethionine + 2-Oxo acid (R08622, EC 2.6.1.-). Catalysed by branched-chain amino acid aminotransferase: BI317_05435.
  L-Homocysteine <=> L-Methionine. 5-Methyltetrahydropteroyltri-L-glutamate + L-Homocysteine <=> Tetrahydropteroyltri-L-glutamate + L-Methionine (R04405, EC 2.1.1.14). Catalysed by 5-methyltetrahydropteroyltriglutamate--homocysteine methyltransferase: BI317_22290.
  L-Homocysteine <=> L-Methionine. S-Methyl-L-methionine + L-Homocysteine <=> 2 L-Methionine (R11063, EC 2.1.1.10). Catalysed by homocysteine S-methyltransferase: BI317_08145.
  D-Glycerate <=> 2-Phospho-D-glycerate. D-Glycerate + ATP <=> 2-Phospho-D-glycerate + ADP (R08572, EC 2.7.1.165). Catalysed by glycerate 2-kinase: BI317_00115.
  2-Phospho-D-glycerate <=> Phosphoenolpyruvate. 2-Phospho-D-glycerate <=> Phosphoenolpyruvate + H2O (R00658, EC 4.2.1.11). Catalysed by enolase 1/2/3: BI317_14485.
  2-Phospho-D-glycerate <=> 3-Phospho-D-glycerate (R01518, EC 5.4.2.11). Catalysed by 2,3-bisphosphoglycerate-dependent phosphoglycerate mutase: gpmA (BI317_16540).
  Ammonia <=> L-Glutamine. L-Glutamine + H2O <=> L-Glutamate + Ammonia (R00256, EC 6.3.5.5). Catalysed by carbamoyl-phosphate synthase large subunit: BI317_13435; carbamoyl-phosphate synthase small subunit: BI317_13445.
  L-Proline <=> (S)-1-Pyrroline-5-carboxylate. L-Proline + NAD+ <=> (S)-1-Pyrroline-5-carboxylate + NADH + H+ (R01248, EC 1.5.1.2). Catalysed by pyrroline-5-carboxylate reductase: BI317_14915.
  L-Proline <=> (S)-1-Pyrroline-5-carboxylate. L-Proline + NADP+ <=> (S)-1-Pyrroline-5-carboxylate + NADPH + H+ (R01251, EC 1.5.1.2). Catalysed by pyrroline-5-carboxylate reductase: BI317_14915.
  L-Proline <=> (S)-1-Pyrroline-5-carboxylate. L-Proline + Quinone <=> (S)-1-Pyrroline-5-carboxylate + Hydroquinone (R01253, EC 1.5.5.2). Catalysed by RHH-type transcriptional regulator, proline utilization regulon repressor / proline dehydrogenase / delta 1-pyrroline-5-carboxylate dehydrogenase: BI317_03065.
  ATP + Glycerol <=> ADP + sn-Glycerol 3-phosphate (R00847, EC 2.7.1.30). Catalysed by glycerol kinase: BI317_22090.
  Links D-Glyceraldehyde and D-Glycerate. D-Glyceraldehyde + NAD+ + H2O <=> D-Glycerate + NADH + H+ (R01752, EC 1.2.1.3). Catalysed by aldehyde dehydrogenase (NAD+): BI317_05230.
  CDP-diacylglycerol <=> Phosphatidylserine. CDP-diacylglycerol + L-Serine <=> CMP + Phosphatidylserine (R01800, EC 2.7.8.8). Catalysed by CDP-diacylglycerol---serine O-phosphatidyltransferase: BI317_04260, BI317_11835.
  Phosphatidylserine <=> Phosphatidylethanolamine. Phosphatidylserine <=> Phosphatidylethanolamine + CO2 (R02055, EC 4.1.1.65). Catalysed by phosphatidylserine decarboxylase: BI317_09000.
  Phosphatidate <=> CDP-diacylglycerol. CTP + Phosphatidate <=> Diphosphate + CDP-diacylglycerol (R01799, EC 2.7.7.41). Catalysed by phosphatidate cytidylyltransferase: BI317_08305.
  Phosphatidate <=> 1-Acyl-sn-glycerol 3-phosphate. Phosphatidate + CoA <=> 1-Acyl-sn-glycerol 3-phosphate + Acyl-CoA (R02241, EC 2.3.1.51). Catalysed by 1-acyl-sn-glycerol-3-phosphate acyltransferase: BI317_02135.
  Phosphatidylcholine <=> 1,2-Diacyl-sn-glycerol. Phosphatidylcholine + H2O <=> 1,2-Diacyl-sn-glycerol + Choline phosphate (R01312, EC 3.1.4.3). Catalysed by phospholipase C: BI317_05915, BI317_17840.
  1,2-Diacyl-sn-glycerol <=> Phosphatidate. ATP + 1,2-Diacyl-sn-glycerol <=> ADP + Phosphatidate (R02240, EC 2.7.1.107). Catalysed by diacylglycerol kinase (ATP): BI317_05070.
  Phosphatidylcholine <=> (9Z,12Z,15Z)-Octadecatrienoic acid. Phosphatidylcholine + H2O <=> 1-Acyl-sn-glycero-3-phosphocholine + (9Z,12Z,15Z)-Octadecatrienoic acid (R07859, EC 3.1.1.4). Catalysed by phospholipase A1/A2: BI317_08580.
  Phosphatidylcholine <=> (9Z,12Z,15Z)-Octadecatrienoic acid. Phosphatidylcholine + H2O <=> 2-Acyl-sn-glycero-3-phosphocholine + (9Z,12Z,15Z)-Octadecatrienoic acid (R07860, EC 3.1.1.32). Catalysed by phospholipase A1/A2: BI317_08580.
  Phosphatidylethanolamine <=> 1,2-Diacyl-sn-glycerol. Phosphatidylethanolamine + H2O <=> 1,2-Diacyl-sn-glycerol + Ethanolamine phosphate (R02052, EC 3.1.4.3). Catalysed by phospholipase C: BI317_05915, BI317_17840.
  Phosphatidylethanolamine <=> Phosphatidyl-N-methylethanolamine. S-Adenosyl-L-methionine + Phosphatidylethanolamine <=> S-Adenosyl-L-homocysteine + Phosphatidyl-N-methylethanolamine (R02056, EC 2.1.1.17). Catalysed by phosphatidylethanolamine/phosphatidyl-N-methylethanolamine N-methyltransferase: BI317_00470.
  Phosphatidyl-N-methylethanolamine <=> Phosphatidyl-N-dimethylethanolamine. S-Adenosyl-L-methionine + Phosphatidyl-N-methylethanolamine <=> S-Adenosyl-L-homocysteine + Phosphatidyl-N-dimethylethanolamine (R03424, EC 2.1.1.71). Catalysed by phosphatidylethanolamine/phosphatidyl-N-methylethanolamine N-methyltransferase: BI317_00470.
  Phosphatidyl-N-dimethylethanolamine <=> Phosphatidylcholine. S-Adenosyl-L-methionine + Phosphatidyl-N-dimethylethanolamine <=> S-Adenosyl-L-homocysteine + Phosphatidylcholine (R01320, EC 2.1.1.71). Catalysed by phosphatidylethanolamine/phosphatidyl-N-methylethanolamine N-methyltransferase: BI317_00470.
  ADP <=> ATP. ATP + NDP <=> ADP + Nucleoside triphosphate (R00331, EC 2.7.4.6). Catalysed by nucleoside-diphosphate kinase: BI317_12710.

Name of this pathway: Biosynthesis of secondary metabolites - Xanthomonas hortorum pv. gardneri
KEGG pathway xga01110
